Drug metabolism - cytochrome P450 in Lactiplantibacillus plantarum WCFS1
Subsystem of Lactobacillus_plantarum_WCFS1_SEED_model (Waschina/gapseqEval), a genome-scale metabolic model of Lactiplantibacillus plantarum WCFS1. It holds 3 reactions and 5 genes.
The model file names no subsystems; reactions are grouped by the subsystem or pathway that their identifiers have in BiGG, VMH, KEGG or MetaCyc, so a group may be only a fragment of its pathway.

- NAD + 4-Hydroxy-5-phenyltetrahydro-1,3-oxazin-2-one <=> NADH + H+ + 5-Phenyl-1,3-oxazinane-2,4-dione in the cytosol_0. 4-hydroxy-5-phenyltetrahydro-1,3-oxazin-2-one:NAD+ oxidoreductase (EC 1.1.1.1), encoded by fig|220668.9.peg.279 or fig|220668.9.peg.2405 or fig|220668.9.peg.3060 or fig|220668.9.peg.1405 or fig|220668.9.peg.2551.
- NADH + H+ + Aldophosphamide <=> NAD + Alcophosphamide in the cytosol_0. alcophosphamide:NAD+ oxidoreductase (EC 1.1.1.1), encoded by fig|220668.9.peg.2551 or fig|220668.9.peg.1405 or fig|220668.9.peg.3060 or fig|220668.9.peg.2405 or fig|220668.9.peg.279.
- NAD + 2-Phenyl-1,3-propanediol monocarbamate <=> NADH + H+ + 3-Carbamoyl-2-phenylpropionaldehyde in the cytosol_0. 2-phenyl-1,3-propanediol monocarbamate:NAD+ oxidoreductase (EC 1.1.1.1), encoded by fig|220668.9.peg.2405 or fig|220668.9.peg.279 or fig|220668.9.peg.3060 or fig|220668.9.peg.1405 or fig|220668.9.peg.2551.